Cardiolipin Biosynthesis CL(8:0/11:0/a-13:0/a-15:0) (SMP0305609)

Organism: Mus musculus
Category: Metabolite Pathway / Metabolic

Description
Cardiolipin (CL) is an important component of the inner mitochondrial membrane where it constitutes about 20% of the total lipid composition. It is essential for the optimal function of numerous enzymes that are involved in mitochondrial energy metabolism (Wikipedia). Cardiolipin biosynthesis occurs mainly in the mitochondria, but there also exists an alternative synthesis route for CDP-diacylglycerol that takes place in the endoplasmic reticulum. This second route may supplement this pathway. All membrane-localized enzymes are coloured dark green in the image. First, dihydroxyacetone phosphate (or glycerone phosphate) from glycolysis is used by the cytosolic enzyme glycerol-3-phosphate dehydrogenase [NAD(+)] to synthesize sn-glycerol 3-phosphate. Second, the mitochondrial outer membrane enzyme glycerol-3-phosphate acyltransferase esterifies an acyl-group to the sn-1 position of sn-glycerol 3-phosphate to form 1-acyl-sn-glycerol 3-phosphate (lysophosphatidic acid or LPA). Third, the enzyme 1-acyl-sn-glycerol-3-phosphate acyltransferase converts LPA into phosphatidic acid (PA or 1,2-diacyl-sn-glycerol 3-phosphate) by esterifying an acyl-group to the sn-2 position of the glycerol backbone. PA is then transferred to the inner mitochondrial membrane to continue cardiolipin synthesis. Fourth, magnesium-dependent phosphatidate cytidylyltransferase catalyzes the conversion of PA into CDP-diacylglycerol. Fifth, CDP-diacylglycerol--glycerol-3-phosphate 3-phosphatidyltransferase synthesizes phosphatidylglycerophosphate (PGP). Sixth, phosphatidylglycerophosphatase and protein-tyrosine phosphatase dephosphorylates PGP to form phosphatidylglycerol (PG). Last, cardiolipin synthase catalyzes the synthesis of cardiolipin by transferring a phosphatidyl group from a second CDP-diacylglycerol to PG. It requires a divalent metal cation cofactor.

References
PMID 3027100, PMID 3755721, PMID 3015943, PMID 1721057, PMID 16682971, PMID 16141072